Reactions with no subsystem in an organism or community that the file does not name (part 44 of 107)
Subsystem of modelKMX_EST (edkerk/pcSecYeastSpecies), a genome-scale metabolic model of an organism or community that the file does not name. It holds 17129 reactions and 738 genes.

reaction | equation | compartment | EC | gene rule | PMID
KLMA 60272 OG M1 M8 GNG G4 GOG G2 mature transportFromGolgiToOthercompartment | KLMA 60272 OG M1 M8 GNG G4 GOG G2 mature[Golgi] -> KLMA 60272 folding[Golgi] | Golgi | - | - | -
KLMA 60296 M9 ERAD2B | KLMA_60296_M9_misf -> KLMA_60296_M9_misf_G1 | endoplasmic reticulum | - | - | -
KLMA 60296 M9 GPImisfoldII | KLMA_60296_M9_misf_G3 -> KLMA_60296_M9_misf_G4 | endoplasmic reticulum | - | - | -
KLMA 60296 M9 sec Cue1p Ubc6p Ubc7p Hrd1p Hrd3p Der1p complex | KLMA_60296_M9_misf_G4 -> KLMA_60296_M9_misf_G5 | endoplasmic reticulum | - | - | -
KLMA 60296 M9 ERADM2 sec Cue1p Ubc6p Ubc7p Doa10p complex | KLMA_60296_M9_misf_G4 -> KLMA_60296_M9_misf_G5 | endoplasmic reticulum | - | - | -
KLMA_60296_degradation_misfolding_c | KLMA 60296 misfolding -> KLMA 60296 subunit | cytoplasm | - | - | -
r_KLMA_60296_subunit_degradation | 1240 ATP + 1240 H2O + KLMA 60296 subunit -> 1240 H+ + 1240 ADP + 1240 phosphate + 35 L-glycine + 98 L-serine + 26 L-glutamate + 22 L-glutamine + 51 L-aspartate + 45 L-alanine + 63 L-asparagine + 42 L-arginine + 63 L-threonine + 10 L-cysteine + 15 L-tryptophan + 19 L-methionine + 116 L-leucine + 44 L-valine + 91 L-isoleucine + 40 L-lysine + 42 L-proline + 21 L-histidine + 72 L-phenylalanine + 40 L-tyrosine | cytoplasm | - | - | -
KLMA 60296 M9 cycle accumulation | KLMA_60296_M9_misf -> KLMA_60296_M9_misf2 | endoplasmic reticulum | - | - | -
KLMA 60296 M8 GLNG Golgi N linked glycosylation I sec Och1p complex | 4 GDP-alpha-D-mannose[Golgi] + KLMA 60296 M8[Golgi] -> 4 GDP[Golgi] + KLMA 60296 M8 GNG G1[Golgi] | Golgi | - | - | -
KLMA 60296 M8 GLNG Golgi N linked glycosylation II sec MPOLI complex | 4 GDP-alpha-D-mannose[Golgi] + KLMA 60296 M8 GNG G1[Golgi] -> 4 GDP[Golgi] + KLMA 60296 M8 GNG G2[Golgi] | Golgi | - | - | -
KLMA 60296 M8 GLNG Golgi N linked glycosylation III sec MPoLII complex | 31.2 GDP-alpha-D-mannose[Golgi] + KLMA 60296 M8 GNG G2[Golgi] -> 31.2 GDP[Golgi] + KLMA 60296 M8 GNG G3[Golgi] | Golgi | - | - | -
KLMA 60296 M8 GLNG Golgi N linked glycosylation II sec Mnn1p Mnn2p Mnn5p complex | 4 GDP-alpha-D-mannose[Golgi] + KLMA 60296 M8 GNG G3[Golgi] -> 4 GDP[Golgi] + KLMA 60296 M8 GNG G4[Golgi] | Golgi | - | - | -
KLMA_60296_M8_GNG_G4 Mature | KLMA 60296 M8 GNG G4[Golgi] -> KLMA 60296 M8 GNG G4 mature[Golgi] | Golgi | - | - | -
KLMA_60372_ERAD2B | KLMA_60372_misf -> KLMA_60372_misf_G1 | endoplasmic reticulum | - | - | -
KLMA_60372_ER no real function3 | KLMA_60372_misf_G1 -> KLMA_60372_misf_G2 | endoplasmic reticulum | - | - | -
KLMA_60372_ER no real function4 | KLMA_60372_misf_G2 -> KLMA_60372_misf_G3 | endoplasmic reticulum | - | - | -
KLMA 60372 GPImisfoldII | KLMA_60372_misf_G3 -> KLMA_60372_misf_G4 | endoplasmic reticulum | - | - | -
KLMA_60372_Survaliancecplx formation of misfoled protein_Yos9p_Hrd3p_Hrd1p_Usa1p_Der1p | KLMA_60372_misf_G4 -> KLMA_60372_misf_G5 | endoplasmic reticulum | - | - | -
KLMA 60372 ERAD sec Dsk2p Rad23p Uba1p complex | KLMA 60372 misf G6 -> KLMA 60372 misfolding | cytoplasm | - | - | -
KLMA_60372_degradation_misfolding_c | KLMA 60372 misfolding -> KLMA 60372 subunit | cytoplasm | - | - | -
r_KLMA_60372_subunit_degradation | 1172 ATP + 1172 H2O + KLMA 60372 subunit -> 1172 H+ + 1172 ADP + 1172 phosphate + 18 L-glycine + 73 L-serine + 78 L-glutamate + 31 L-glutamine + 74 L-aspartate + 34 L-alanine + 57 L-asparagine + 23 L-arginine + 44 L-threonine + 14 L-cysteine + 4 L-tryptophan + 17 L-methionine + 112 L-leucine + 48 L-valine + 74 L-isoleucine + 90 L-lysine + 33 L-proline + 14 L-histidine + 36 L-phenylalanine + 29 L-tyrosine | cytoplasm | - | - | -
KLMA_60372_cycle_accumulation | KLMA_60372_misf -> KLMA_60372_misf2 | endoplasmic reticulum | - | - | -
KLMA_60372 Mature | KLMA_60372[Golgi] -> KLMA 60372 mature[Golgi] | Golgi | - | - | -
KLMA 60372 mature transportFromGolgiToOthercompartment | KLMA 60372 mature[Golgi] -> KLMA 60372 folding[Golgi] | Golgi | - | - | -
sec_Apl6p_Aps3p_Apm3p_Apl5p_Vam3p_Clc1p_Chc1p_Arf1p_Swa2p_Vps1p_complex_formation | KLMA 30071 folding [cytoplasm] + KLMA_80235_folding [cell envelope] + KLMA 60505 folding[Golgi] [Golgi] + KLMA 30340 folding [cytoplasm] + KLMA 20264 folding [cytoplasm] + KLMA 30180 folding [cytoplasm] + KLMA 10480 folding [cytoplasm] + KLMA 30206 folding [cytoplasm] + KLMA 60342 folding [cytoplasm] + KLMA 60372 folding[Golgi] [Golgi] -> sec Apl6p Aps3p Apm3p Apl5p Vam3p Clc1p Chc1p Arf1p Swa2p Vps1p complex [cytoplasm] | several | - | - | -
KLMA_60380_ERAD2B | KLMA_60380_misf -> KLMA_60380_misf_G1 | endoplasmic reticulum | - | - | -
KLMA_60380_ER no real function3 | KLMA_60380_misf_G1 -> KLMA_60380_misf_G2 | endoplasmic reticulum | - | - | -
KLMA_60380_ER no real function4 | KLMA_60380_misf_G2 -> KLMA_60380_misf_G3 | endoplasmic reticulum | - | - | -
KLMA 60380 GPImisfoldII | KLMA_60380_misf_G3 -> KLMA_60380_misf_G4 | endoplasmic reticulum | - | - | -
KLMA_60380_Survaliancecplx formation of misfoled protein_Yos9p_Hrd3p_Hrd1p_Usa1p_Der1p | KLMA_60380_misf_G4 -> KLMA_60380_misf_G5 | endoplasmic reticulum | - | - | -
KLMA 60380 ERAD sec Dsk2p Rad23p Uba1p complex | KLMA 60380 misf G6 -> KLMA 60380 misfolding | cytoplasm | - | - | -
KLMA_60380_degradation_misfolding_c | KLMA 60380 misfolding -> KLMA 60380 subunit | cytoplasm | - | - | -
r_KLMA_60380_subunit_degradation | 247 ATP + 247 H2O + KLMA 60380 subunit -> 247 H+ + 247 ADP + 247 phosphate + 12 L-glycine + 19 L-serine + 9 L-glutamate + 7 L-glutamine + 9 L-aspartate + 10 L-alanine + 16 L-asparagine + 6 L-arginine + 9 L-threonine + L-cysteine + L-tryptophan + 9 L-methionine + 16 L-leucine + 13 L-valine + 15 L-isoleucine + 9 L-lysine + 7 L-proline + 3 L-histidine + 12 L-phenylalanine + 8 L-tyrosine | cytoplasm | - | - | -
KLMA_60380_cycle_accumulation | KLMA_60380_misf -> KLMA_60380_misf2 | endoplasmic reticulum | - | - | -
KLMA_60380 Mature | KLMA_60380[Golgi] -> KLMA 60380 mature[Golgi] | Golgi | - | - | -
KLMA_60380_mature_GLER3_final demand | KLMA_60380_mature -> KLMA_60380_folding | endoplasmic reticulum | - | - | -
KLMA_60505_ERAD2B | KLMA_60505_misf -> KLMA_60505_misf_G1 | endoplasmic reticulum | - | - | -
KLMA_60505_ER no real function3 | KLMA_60505_misf_G1 -> KLMA_60505_misf_G2 | endoplasmic reticulum | - | - | -
KLMA_60505_ER no real function4 | KLMA_60505_misf_G2 -> KLMA_60505_misf_G3 | endoplasmic reticulum | - | - | -
KLMA 60505 GPImisfoldII | KLMA_60505_misf_G3 -> KLMA_60505_misf_G4 | endoplasmic reticulum | - | - | -
KLMA_60505_Survaliancecplx formation of misfoled protein_Yos9p_Hrd3p_Hrd1p_Usa1p_Der1p | KLMA_60505_misf_G4 -> KLMA_60505_misf_G5 | endoplasmic reticulum | - | - | -
KLMA 60505 ERAD sec Dsk2p Rad23p Uba1p complex | KLMA 60505 misf G6 -> KLMA 60505 misfolding | cytoplasm | - | - | -
KLMA_60505_degradation_misfolding_c | KLMA 60505 misfolding -> KLMA 60505 subunit | cytoplasm | - | - | -
r_KLMA_60505_subunit_degradation | 235 ATP + 235 H2O + KLMA 60505 subunit -> 235 H+ + 235 ADP + 235 phosphate + 14 L-glycine + 9 L-serine + 15 L-glutamate + 6 L-glutamine + 7 L-aspartate + 11 L-alanine + 9 L-asparagine + 11 L-arginine + 13 L-threonine + L-cysteine + 4 L-tryptophan + 6 L-methionine + 19 L-leucine + 14 L-valine + 12 L-isoleucine + 10 L-lysine + 5 L-proline + 3 L-histidine + 8 L-phenylalanine + 5 L-tyrosine | cytoplasm | - | - | -
KLMA_60505_cycle_accumulation | KLMA_60505_misf -> KLMA_60505_misf2 | endoplasmic reticulum | - | - | -
KLMA_60505 Mature | KLMA_60505[Golgi] -> KLMA 60505 mature[Golgi] | Golgi | - | - | -
KLMA 60505 mature transportFromGolgiToOthercompartment | KLMA 60505 mature[Golgi] -> KLMA 60505 folding[Golgi] | Golgi | - | - | -
sec_Arf1p_Gea1p_Gea2p_Rer1p_Erd2p_Cop1p_Sec26p_Sec27p_Sec21p_Ret2p_Sec28p_Ret3p_complex_formation | KLMA 60505 folding[Golgi] [Golgi] + KLMA 10729 folding [cytoplasm] + KLMA_10441_folding [cell envelope] + KLMA_70091_folding [endoplasmic reticulum membrane] + KLMA 60523 folding [cytoplasm] + 2 KLMA 30484 folding [cytoplasm] + KLMA 30519 folding [cytoplasm] + KLMA 40560 folding [cytoplasm] + KLMA 70400 folding [cytoplasm] + KLMA 60410 folding [cytoplasm] + KLMA 40330 folding [cytoplasm] -> sec_Arf1p_Gea1p_Gea2p_Rer1p_Erd2p_Cop1p_Sec26p_Sec27p_Sec21p_Ret2p_Sec28p_Ret3p_complex[Golgi membrane] [Golgi membrane] | several | - | - | -
KLMA_70031_ERAD2B | KLMA_70031_misf -> KLMA_70031_misf_G1 | endoplasmic reticulum | - | - | -
KLMA_70031_ER no real function3 | KLMA_70031_misf_G1 -> KLMA_70031_misf_G2 | endoplasmic reticulum | - | - | -
KLMA_70031_ER no real function4 | KLMA_70031_misf_G2 -> KLMA_70031_misf_G3 | endoplasmic reticulum | - | - | -
KLMA 70031 GPImisfoldII | KLMA_70031_misf_G3 -> KLMA_70031_misf_G4 | endoplasmic reticulum | - | - | -
KLMA_70031_Survaliancecplx formation of misfoled protein_Yos9p_Hrd3p_Hrd1p_Usa1p_Der1p | KLMA_70031_misf_G4 -> KLMA_70031_misf_G5 | endoplasmic reticulum | - | - | -
KLMA 70031 ERAD sec Dsk2p Rad23p Uba1p complex | KLMA 70031 misf G6 -> KLMA 70031 misfolding | cytoplasm | - | - | -
KLMA_70031_degradation_misfolding_c | KLMA 70031 misfolding -> KLMA 70031 subunit | cytoplasm | - | - | -
r_KLMA_70031_subunit_degradation | 299 ATP + 299 H2O + KLMA 70031 subunit -> 299 H+ + 299 ADP + 299 phosphate + 10 L-glycine + 18 L-serine + 18 L-glutamate + 18 L-glutamine + 15 L-aspartate + 11 L-alanine + 11 L-asparagine + 11 L-arginine + 17 L-threonine + L-tryptophan + 7 L-methionine + 28 L-leucine + 7 L-valine + 20 L-isoleucine + 20 L-lysine + 2 L-proline + 3 L-histidine + 7 L-phenylalanine + 7 L-tyrosine | cytoplasm | - | - | -
KLMA_70031_cycle_accumulation | KLMA_70031_misf -> KLMA_70031_misf2 | endoplasmic reticulum | - | - | -
KLMA_70031 Mature | KLMA_70031[Golgi] -> KLMA 70031 mature[Golgi] | Golgi | - | - | -
KLMA 70049 M9 ERAD2B | KLMA_70049_M9_misf -> KLMA_70049_M9_misf_G1 | endoplasmic reticulum | - | - | -
KLMA 70049 M9 GPImisfoldII | KLMA_70049_M9_misf_G3 -> KLMA_70049_M9_misf_G4 | endoplasmic reticulum | - | - | -
KLMA 70049 M9 sec Cue1p Ubc6p Ubc7p Hrd1p Hrd3p Der1p complex | KLMA_70049_M9_misf_G4 -> KLMA_70049_M9_misf_G5 | endoplasmic reticulum | - | - | -
KLMA 70049 M9 ERADM2 sec Cue1p Ubc6p Ubc7p Doa10p complex | KLMA_70049_M9_misf_G4 -> KLMA_70049_M9_misf_G5 | endoplasmic reticulum | - | - | -
KLMA_70049_degradation_misfolding_c | KLMA 70049 misfolding -> KLMA 70049 subunit | cytoplasm | - | - | -
r_KLMA_70049_subunit_degradation | 221 ATP + 221 H2O + KLMA 70049 subunit -> 221 H+ + 221 ADP + 221 phosphate + 5 L-glycine + 15 L-serine + 10 L-glutamate + 6 L-glutamine + 10 L-aspartate + 15 L-alanine + 11 L-asparagine + 6 L-arginine + 12 L-threonine + 7 L-tryptophan + L-methionine + 14 L-leucine + 9 L-valine + 15 L-isoleucine + 17 L-lysine + 6 L-proline + 8 L-phenylalanine + 4 L-tyrosine | cytoplasm | - | - | -
KLMA 70049 M9 cycle accumulation | KLMA_70049_M9_misf -> KLMA_70049_M9_misf2 | endoplasmic reticulum | - | - | -
KLMA 70049 M8 GLNG Golgi N linked glycosylation I sec Och1p complex | GDP-alpha-D-mannose[Golgi] + KLMA 70049 M8[Golgi] -> GDP[Golgi] + KLMA 70049 M8 GNG G1[Golgi] | Golgi | - | - | -
KLMA 70049 M8 GLNG Golgi N linked glycosylation II sec MPOLI complex | GDP-alpha-D-mannose[Golgi] + KLMA 70049 M8 GNG G1[Golgi] -> GDP[Golgi] + KLMA 70049 M8 GNG G2[Golgi] | Golgi | - | - | -
KLMA 70049 M8 GLNG Golgi N linked glycosylation III sec MPoLII complex | 7.8 GDP-alpha-D-mannose[Golgi] + KLMA 70049 M8 GNG G2[Golgi] -> 7.8 GDP[Golgi] + KLMA 70049 M8 GNG G3[Golgi] | Golgi | - | - | -
KLMA 70049 M8 GLNG Golgi N linked glycosylation II sec Mnn1p Mnn2p Mnn5p complex | GDP-alpha-D-mannose[Golgi] + KLMA 70049 M8 GNG G3[Golgi] -> GDP[Golgi] + KLMA 70049 M8 GNG G4[Golgi] | Golgi | - | - | -
KLMA_70049_M8_GNG_G4 Mature | KLMA 70049 M8 GNG G4[Golgi] -> KLMA 70049 M8 GNG G4 mature[Golgi] | Golgi | - | - | -
KLMA_70054 folding into v | KLMA 70054 peptide -> KLMA 70054 folding | vacuole | - | - | -
KLMA_70054 Misfolding | KLMA 70054 folding -> KLMA 70054 misfolding | vacuole | - | - | -
KLMA_70054 Misfolding | KLMA 70054 misfolding -> KLMA 70054 subunit | vacuole | - | - | -
KLMA_70091_ERAD2B | KLMA_70091_misf -> KLMA_70091_misf_G1 | endoplasmic reticulum | - | - | -
KLMA_70091_ER no real function3 | KLMA_70091_misf_G1 -> KLMA_70091_misf_G2 | endoplasmic reticulum | - | - | -
KLMA_70091_ER no real function4 | KLMA_70091_misf_G2 -> KLMA_70091_misf_G3 | endoplasmic reticulum | - | - | -
KLMA 70091 GPImisfoldII | KLMA_70091_misf_G3 -> KLMA_70091_misf_G4 | endoplasmic reticulum | - | - | -
KLMA 70091 sec Cue1p Ubc6p Ubc7p Hrd1p Hrd3p Der1p complex | KLMA_70091_misf_G4 -> KLMA_70091_misf_G5 | endoplasmic reticulum | - | - | -
KLMA_70091_ERADM2_sec_Cue1p_Ubc6p_Ubc7p_Doa10p_complex | KLMA_70091_misf_G4 -> KLMA_70091_misf_G5 | endoplasmic reticulum | - | - | -
KLMA 70091 ERAD sec Dsk2p Rad23p Uba1p complex | KLMA 70091 misf G6 -> KLMA 70091 misfolding | cytoplasm | - | - | -
KLMA_70091_degradation_misfolding_c | KLMA 70091 misfolding -> KLMA 70091 subunit | cytoplasm | - | - | -
r_KLMA_70091_subunit_degradation | 257 ATP + 257 H2O + KLMA 70091 subunit -> 257 H+ + 257 ADP + 257 phosphate + 8 L-glycine + 14 L-serine + 3 L-glutamate + 11 L-glutamine + 6 L-aspartate + 7 L-alanine + 7 L-asparagine + 7 L-arginine + 13 L-threonine + 2 L-cysteine + 5 L-tryptophan + 6 L-methionine + 23 L-leucine + 12 L-valine + 20 L-isoleucine + 13 L-lysine + 6 L-proline + L-histidine + 18 L-phenylalanine + 17 L-tyrosine | cytoplasm | - | - | -
KLMA_70091_cycle_accumulation | KLMA_70091_misf -> KLMA_70091_misf2 | endoplasmic reticulum | - | - | -
KLMA_70091 Mature | KLMA_70091[Golgi] -> KLMA 70091 mature[Golgi] | Golgi | - | - | -
KLMA_70106_ERAD2B | KLMA_70106_misf -> KLMA_70106_misf_G1 | endoplasmic reticulum | - | - | -
KLMA_70106_ER no real function3 | KLMA_70106_misf_G1 -> KLMA_70106_misf_G2 | endoplasmic reticulum | - | - | -
KLMA_70106_ER no real function4 | KLMA_70106_misf_G2 -> KLMA_70106_misf_G3 | endoplasmic reticulum | - | - | -
KLMA 70106 GPImisfoldII | KLMA_70106_misf_G3 -> KLMA_70106_misf_G4 | endoplasmic reticulum | - | - | -
KLMA_70106_Survaliancecplx formation of misfoled protein_Yos9p_Hrd3p_Hrd1p_Usa1p_Der1p | KLMA_70106_misf_G4 -> KLMA_70106_misf_G5 | endoplasmic reticulum | - | - | -
KLMA 70106 ERAD sec Dsk2p Rad23p Uba1p complex | KLMA 70106 misf G6 -> KLMA 70106 misfolding | cytoplasm | - | - | -
KLMA_70106_degradation_misfolding_c | KLMA 70106 misfolding -> KLMA 70106 subunit | cytoplasm | - | - | -
r_KLMA_70106_subunit_degradation | 379 ATP + 379 H2O + KLMA 70106 subunit -> 379 H+ + 379 ADP + 379 phosphate + 14 L-glycine + 28 L-serine + 28 L-glutamate + 14 L-glutamine + 20 L-aspartate + 31 L-alanine + 13 L-asparagine + 10 L-arginine + 8 L-threonine + 4 L-cysteine + 3 L-tryptophan + 2 L-methionine + 35 L-leucine + 12 L-valine + 12 L-isoleucine + 27 L-lysine + 4 L-proline + L-histidine + 12 L-phenylalanine + 15 L-tyrosine | cytoplasm | - | - | -
KLMA_70106_cycle_accumulation | KLMA_70106_misf -> KLMA_70106_misf2 | endoplasmic reticulum | - | - | -
KLMA_70106 Mature | KLMA_70106[Golgi] -> KLMA 70106 mature[Golgi] | Golgi | - | - | -
KLMA_70117_DSB_PDI_II_PDI1_ERV2_Ero1p_complex Formation of folding complex with Kar2ATP and disulfide bond formation | 2 PDI-ox + KLMA_70117_Kar2ATPcplx -> 2 PDI + KLMA_70117_DSB | endoplasmic reticulum | - | - | -
KLMA_70117_DSB_ER no real function3 | KLMA_70117_DSB_misf_G1 -> KLMA_70117_DSB_misf_G2 | endoplasmic reticulum | - | - | -
KLMA_70117_DSB_ER no real function4 | KLMA_70117_DSB_misf_G2 -> KLMA_70117_DSB_misf_G3 | endoplasmic reticulum | - | - | -
KLMA 70117 DSB GPImisfoldII | KLMA_70117_DSB_misf_G3 -> KLMA_70117_DSB_misf_G4 | endoplasmic reticulum | - | - | -
KLMA 70117 DSB sec Cue1p Ubc6p Ubc7p Hrd1p Hrd3p Der1p complex | KLMA_70117_DSB_misf_G4 -> KLMA_70117_DSB_misf_G5 | endoplasmic reticulum | - | - | -
KLMA 70117 DSB ERADM2 sec Cue1p Ubc6p Ubc7p Doa10p complex | KLMA_70117_DSB_misf_G4 -> KLMA_70117_DSB_misf_G5 | endoplasmic reticulum | - | - | -
KLMA 70117 DSB ERAD sec Dsk2p Rad23p Uba1p complex | KLMA 70117 DSB misf G6 -> KLMA 70117 misfolding | cytoplasm | - | - | -
KLMA_70117_degradation_misfolding_c | KLMA 70117 misfolding -> KLMA 70117 subunit | cytoplasm | - | - | -
r_KLMA_70117_subunit_degradation | 232 ATP + 232 H2O + KLMA 70117 subunit -> 232 H+ + 232 ADP + 232 phosphate + 11 L-glycine + 10 L-serine + 13 L-glutamate + 5 L-glutamine + 11 L-aspartate + 11 L-alanine + 9 L-asparagine + 5 L-arginine + 10 L-threonine + 6 L-cysteine + 3 L-tryptophan + 7 L-methionine + 17 L-leucine + 7 L-valine + 7 L-isoleucine + 15 L-lysine + 11 L-proline + 5 L-histidine + 9 L-phenylalanine + 8 L-tyrosine | cytoplasm | - | - | -
KLMA_70117_DSB Mature | KLMA 70117 DSB[Golgi] -> KLMA 70117 DSB mature[Golgi] | Golgi | - | - | -
KLMA_70117_DSB_mature_GLER3_final demand | KLMA_70117_mature -> KLMA_70117_folding | endoplasmic reticulum | - | - | -
sec_Sec12p_Sar1p_Sec23p_Sec24p_Emp24p_Erp1p_Erp2p_Erv25p_Bos1p_Bet1p_complex_formation | KLMA 40556 folding [cytoplasm] + KLMA 30428 folding [cytoplasm] + KLMA 80155 folding [cytoplasm] + KLMA_30141_folding [cell envelope] + KLMA_10448_folding [cell envelope] + KLMA_50417_folding [cell envelope] + KLMA_70117_folding [endoplasmic reticulum] + KLMA_50394_folding [cell envelope] + KLMA_70031_folding[Golgi membrane] [Golgi membrane] -> sec_Sec12p_Sar1p_Sec23p_Sec24p_Emp24p_Erp1p_Erp2p_Erv25p_Bos1p_Bet1p_complex [endoplasmic reticulum membrane] | several | - | - | -
KLMA 70241 OG M1 ERAD2B | KLMA_70241_OG_M1_misf -> KLMA_70241_OG_M1_misf_G1 | endoplasmic reticulum | - | - | -
KLMA_70241_OG_M1_ER no real function3 | KLMA_70241_OG_M1_misf_G1 -> KLMA_70241_OG_M1_misf_G2 | endoplasmic reticulum | - | - | -
KLMA_70241_OG_M1_ER no real function4 | KLMA_70241_OG_M1_misf_G2 -> KLMA_70241_OG_M1_misf_G3 | endoplasmic reticulum | - | - | -
KLMA 70241 OG M1 GPImisfoldII | KLMA_70241_OG_M1_misf_G3 -> KLMA_70241_OG_M1_misf_G4 | endoplasmic reticulum | - | - | -
KLMA_70241_OG_M1_Survaliancecplx formation of misfoled protein_Yos9p_Hrd3p_Hrd1p_Usa1p_Der1p | KLMA_70241_OG_M1_misf_G4 -> KLMA_70241_OG_M1_misf_G5 | endoplasmic reticulum | - | - | -
KLMA_70241_degradation_misfolding_c | KLMA 70241 misfolding -> KLMA 70241 subunit | cytoplasm | - | - | -
r_KLMA_70241_subunit_degradation | 694 ATP + 694 H2O + KLMA 70241 subunit -> 694 H+ + 694 ADP + 694 phosphate + 46 L-glycine + 25 L-serine + 42 L-glutamate + 15 L-glutamine + 37 L-aspartate + 31 L-alanine + 20 L-asparagine + 19 L-arginine + 35 L-threonine + 3 L-cysteine + 12 L-tryptophan + 14 L-methionine + 47 L-leucine + 17 L-valine + 33 L-isoleucine + 37 L-lysine + 33 L-proline + 13 L-histidine + 28 L-phenylalanine + 28 L-tyrosine | cytoplasm | - | - | -
KLMA 70241 OG M1 cycle accumulation | KLMA_70241_OG_M1_misf -> KLMA_70241_OG_M1_misf2 | endoplasmic reticulum | - | - | -
KLMA 70241 OG M1 GLOG Golgi O linked manosylation I sec Kre2p ktr1p ktr3p complex | 3 GDP-alpha-D-mannose[Golgi] + KLMA 70241 OG M1[Golgi] -> 3 GDP[Golgi] + KLMA 70241 OG M1 GOG G1[Golgi] | Golgi | - | - | -
KLMA 70241 OG M1 GLOG Golgi O linked manosylation II sec Mnn1p complex | 2 GDP-alpha-D-mannose[Golgi] + KLMA 70241 OG M1 GOG G1[Golgi] -> 2 GDP[Golgi] + KLMA 70241 OG M1 GOG G2[Golgi] | Golgi | - | - | -
KLMA_70241_OG_M1_GOG_G2 Mature | KLMA 70241 OG M1 GOG G2[Golgi] -> KLMA 70241 OG M1 GOG G2 mature[Golgi] | Golgi | - | - | -
KLMA 70241 OG M1 GOG G2 mature transportFromGolgiToOthercompartment | KLMA 70241 OG M1 GOG G2 mature[Golgi] -> KLMA 70241 folding[Golgi] | Golgi | - | - | -
KLMA_70250_ERAD2B | KLMA_70250_misf -> KLMA_70250_misf_G1 | endoplasmic reticulum | - | - | -
KLMA_70250_ER no real function3 | KLMA_70250_misf_G1 -> KLMA_70250_misf_G2 | endoplasmic reticulum | - | - | -
KLMA_70250_ER no real function4 | KLMA_70250_misf_G2 -> KLMA_70250_misf_G3 | endoplasmic reticulum | - | - | -
KLMA 70250 GPImisfoldII | KLMA_70250_misf_G3 -> KLMA_70250_misf_G4 | endoplasmic reticulum | - | - | -
KLMA_70250_Survaliancecplx formation of misfoled protein_Yos9p_Hrd3p_Hrd1p_Usa1p_Der1p | KLMA_70250_misf_G4 -> KLMA_70250_misf_G5 | endoplasmic reticulum | - | - | -
KLMA 70250 ERAD sec Dsk2p Rad23p Uba1p complex | KLMA 70250 misf G6 -> KLMA 70250 misfolding | cytoplasm | - | - | -
KLMA_70250_degradation_misfolding_c | KLMA 70250 misfolding -> KLMA 70250 subunit | cytoplasm | - | - | -
r_KLMA_70250_subunit_degradation | 391 ATP + 391 H2O + KLMA 70250 subunit -> 391 H+ + 391 ADP + 391 phosphate + 18 L-glycine + 25 L-serine + 18 L-glutamate + 11 L-glutamine + 18 L-aspartate + 29 L-alanine + 15 L-asparagine + 9 L-arginine + 21 L-threonine + 5 L-cysteine + 15 L-tryptophan + 2 L-methionine + 25 L-leucine + 23 L-valine + 17 L-isoleucine + 15 L-lysine + 10 L-proline + 14 L-histidine + 6 L-phenylalanine + 6 L-tyrosine | cytoplasm | - | - | -
KLMA_70250_cycle_accumulation | KLMA_70250_misf -> KLMA_70250_misf2 | endoplasmic reticulum | - | - | -
KLMA_70250 Mature | KLMA_70250[Golgi] -> KLMA 70250 mature[Golgi] | Golgi | - | - | -
KLMA_70279_ERAD2B | KLMA_70279_misf -> KLMA_70279_misf_G1 | endoplasmic reticulum | - | - | -
KLMA_70279_ER no real function3 | KLMA_70279_misf_G1 -> KLMA_70279_misf_G2 | endoplasmic reticulum | - | - | -
KLMA_70279_ER no real function4 | KLMA_70279_misf_G2 -> KLMA_70279_misf_G3 | endoplasmic reticulum | - | - | -
KLMA 70279 GPImisfoldII | KLMA_70279_misf_G3 -> KLMA_70279_misf_G4 | endoplasmic reticulum | - | - | -
KLMA_70279_Survaliancecplx formation of misfoled protein_Yos9p_Hrd3p_Hrd1p_Usa1p_Der1p | KLMA_70279_misf_G4 -> KLMA_70279_misf_G5 | endoplasmic reticulum | - | - | -
KLMA 70279 ERAD sec Dsk2p Rad23p Uba1p complex | KLMA 70279 misf G6 -> KLMA 70279 misfolding | cytoplasm | - | - | -
KLMA_70279_degradation_misfolding_c | KLMA 70279 misfolding -> KLMA 70279 subunit | cytoplasm | - | - | -
r_KLMA_70279_subunit_degradation | 561 ATP + 561 H2O + KLMA 70279 subunit -> 561 H+ + 561 ADP + 561 phosphate + 30 L-glycine + 26 L-serine + 40 L-glutamate + 16 L-glutamine + 29 L-aspartate + 35 L-alanine + 17 L-asparagine + 19 L-arginine + 34 L-threonine + 2 L-cysteine + 4 L-tryptophan + 11 L-methionine + 41 L-leucine + 18 L-valine + 23 L-isoleucine + 40 L-lysine + 19 L-proline + 3 L-histidine + 14 L-phenylalanine + 12 L-tyrosine | cytoplasm | - | - | -
KLMA_70279_cycle_accumulation | KLMA_70279_misf -> KLMA_70279_misf2 | endoplasmic reticulum | - | - | -
KLMA_70279 Mature | KLMA_70279[Golgi] -> KLMA 70279 mature[Golgi] | Golgi | - | - | -
KLMA_70367_DSB_PDI_II_PDI1_ERV2_Ero1p_complex Formation of folding complex with Kar2ATP and disulfide bond formation | 3 PDI-ox + KLMA_70367_Kar2ATPcplx -> 3 PDI + KLMA_70367_DSB | endoplasmic reticulum | - | - | -
KLMA 70367 DSB OG M1 M9 GPImisfoldII | KLMA_70367_DSB_OG_M1_M9_misf_G3 -> KLMA_70367_DSB_OG_M1_M9_misf_G4 | endoplasmic reticulum | - | - | -
KLMA_70367_DSB_OG_M1_M9_Survaliancecplx formation of misfoled protein_Yos9p_Hrd3p_Hrd1p_Usa1p_Der1p | KLMA_70367_DSB_OG_M1_M9_misf_G4 -> KLMA_70367_DSB_OG_M1_M9_misf_G5 | endoplasmic reticulum | - | - | -
KLMA_70367_degradation_misfolding_c | KLMA 70367 misfolding -> KLMA 70367 subunit | cytoplasm | - | - | -
r_KLMA_70367_subunit_degradation | 535 ATP + 535 H2O + KLMA 70367 subunit -> 535 H+ + 535 ADP + 535 phosphate + 17 L-glycine + 29 L-serine + 37 L-glutamate + 14 L-glutamine + 31 L-aspartate + 18 L-alanine + 19 L-asparagine + 18 L-arginine + 19 L-threonine + 9 L-cysteine + 2 L-tryptophan + 12 L-methionine + 34 L-leucine + 26 L-valine + 34 L-isoleucine + 21 L-lysine + 22 L-proline + 7 L-histidine + 25 L-phenylalanine + 19 L-tyrosine | cytoplasm | - | - | -
KLMA 70367 DSB OG M1 M8 GLNG Golgi N linked glycosylation I sec Och1p complex | 4 GDP-alpha-D-mannose[Golgi] + KLMA 70367 DSB OG M1 M8[Golgi] -> 4 GDP[Golgi] + KLMA 70367 DSB OG M1 M8 GNG G1[Golgi] | Golgi | - | - | -
KLMA 70367 DSB OG M1 M8 GLNG Golgi N linked glycosylation II sec MPOLI complex | 4 GDP-alpha-D-mannose[Golgi] + KLMA 70367 DSB OG M1 M8 GNG G1[Golgi] -> 4 GDP[Golgi] + KLMA 70367 DSB OG M1 M8 GNG G2[Golgi] | Golgi | - | - | -
KLMA 70367 DSB OG M1 M8 GLNG Golgi N linked glycosylation III sec MPoLII complex | 31.2 GDP-alpha-D-mannose[Golgi] + KLMA 70367 DSB OG M1 M8 GNG G2[Golgi] -> 31.2 GDP[Golgi] + KLMA 70367 DSB OG M1 M8 GNG G3[Golgi] | Golgi | - | - | -
KLMA 70367 DSB OG M1 M8 GLNG Golgi N linked glycosylation II sec Mnn1p Mnn2p Mnn5p complex | 4 GDP-alpha-D-mannose[Golgi] + KLMA 70367 DSB OG M1 M8 GNG G3[Golgi] -> 4 GDP[Golgi] + KLMA 70367 DSB OG M1 M8 GNG G4[Golgi] | Golgi | - | - | -
KLMA 70367 DSB OG M1 M8 GNG G4 GLOG Golgi O linked manosylation I sec Kre2p ktr1p ktr3p complex | 3 GDP-alpha-D-mannose[Golgi] + KLMA 70367 DSB OG M1 M8 GNG G4[Golgi] -> 3 GDP[Golgi] + KLMA 70367 DSB OG M1 M8 GNG G4 GOG G1[Golgi] | Golgi | - | - | -
KLMA 70367 DSB OG M1 M8 GNG G4 GLOG Golgi O linked manosylation II sec Mnn1p complex | 2 GDP-alpha-D-mannose[Golgi] + KLMA 70367 DSB OG M1 M8 GNG G4 GOG G1[Golgi] -> 2 GDP[Golgi] + KLMA 70367 DSB OG M1 M8 GNG G4 GOG G2[Golgi] | Golgi | - | - | -
KLMA_70367_DSB_OG_M1_M8_GNG_G4_GOG_G2 Mature | KLMA 70367 DSB OG M1 M8 GNG G4 GOG G2[Golgi] -> KLMA 70367 DSB OG M1 M8 GNG G4 GOG G2 mature[Golgi] | Golgi | - | - | -
KLMA 70378 OG M1 ERAD2B | KLMA_70378_OG_M1_misf -> KLMA_70378_OG_M1_misf_G1 | endoplasmic reticulum | - | - | -
KLMA_70378_OG_M1_ER no real function3 | KLMA_70378_OG_M1_misf_G1 -> KLMA_70378_OG_M1_misf_G2 | endoplasmic reticulum | - | - | -
KLMA_70378_OG_M1_ER no real function4 | KLMA_70378_OG_M1_misf_G2 -> KLMA_70378_OG_M1_misf_G3 | endoplasmic reticulum | - | - | -
KLMA 70378 OG M1 GPImisfoldII | KLMA_70378_OG_M1_misf_G3 -> KLMA_70378_OG_M1_misf_G4 | endoplasmic reticulum | - | - | -
KLMA_70378_OG_M1_Survaliancecplx formation of misfoled protein_Yos9p_Hrd3p_Hrd1p_Usa1p_Der1p | KLMA_70378_OG_M1_misf_G4 -> KLMA_70378_OG_M1_misf_G5 | endoplasmic reticulum | - | - | -
KLMA_70378_degradation_misfolding_c | KLMA 70378 misfolding -> KLMA 70378 subunit | cytoplasm | - | - | -
r_KLMA_70378_subunit_degradation | 482 ATP + 482 H2O + KLMA 70378 subunit -> 482 H+ + 482 ADP + 482 phosphate + 23 L-glycine + 18 L-serine + 28 L-glutamate + 15 L-glutamine + 19 L-aspartate + 32 L-alanine + 16 L-asparagine + 16 L-arginine + 21 L-threonine + 2 L-cysteine + 6 L-tryptophan + 13 L-methionine + 35 L-leucine + 18 L-valine + 23 L-isoleucine + 26 L-lysine + 15 L-proline + 10 L-histidine + 17 L-phenylalanine + 19 L-tyrosine | cytoplasm | - | - | -
KLMA 70378 OG M1 cycle accumulation | KLMA_70378_OG_M1_misf -> KLMA_70378_OG_M1_misf2 | endoplasmic reticulum | - | - | -
KLMA 70378 OG M1 GLOG Golgi O linked manosylation I sec Kre2p ktr1p ktr3p complex | 3 GDP-alpha-D-mannose[Golgi] + KLMA 70378 OG M1[Golgi] -> 3 GDP[Golgi] + KLMA 70378 OG M1 GOG G1[Golgi] | Golgi | - | - | -
KLMA 70378 OG M1 GLOG Golgi O linked manosylation II sec Mnn1p complex | 2 GDP-alpha-D-mannose[Golgi] + KLMA 70378 OG M1 GOG G1[Golgi] -> 2 GDP[Golgi] + KLMA 70378 OG M1 GOG G2[Golgi] | Golgi | - | - | -
KLMA_70378_OG_M1_GOG_G2 Mature | KLMA 70378 OG M1 GOG G2[Golgi] -> KLMA 70378 OG M1 GOG G2 mature[Golgi] | Golgi | - | - | -
KLMA 70378 OG M1 GOG G2 mature transportFromGolgiToOthercompartment | KLMA 70378 OG M1 GOG G2 mature[Golgi] -> KLMA 70378 folding[Golgi] | Golgi | - | - | -
KLMA_80067_ERAD2B | KLMA_80067_misf -> KLMA_80067_misf_G1 | endoplasmic reticulum | - | - | -
KLMA_80067_ER no real function3 | KLMA_80067_misf_G1 -> KLMA_80067_misf_G2 | endoplasmic reticulum | - | - | -
KLMA_80067_ER no real function4 | KLMA_80067_misf_G2 -> KLMA_80067_misf_G3 | endoplasmic reticulum | - | - | -
KLMA 80067 GPImisfoldII | KLMA_80067_misf_G3 -> KLMA_80067_misf_G4 | endoplasmic reticulum | - | - | -
KLMA 80067 sec Cue1p Ubc6p Ubc7p Hrd1p Hrd3p Der1p complex | KLMA_80067_misf_G4 -> KLMA_80067_misf_G5 | endoplasmic reticulum | - | - | -
KLMA_80067_ERADM2_sec_Cue1p_Ubc6p_Ubc7p_Doa10p_complex | KLMA_80067_misf_G4 -> KLMA_80067_misf_G5 | endoplasmic reticulum | - | - | -
KLMA 80067 ERAD sec Dsk2p Rad23p Uba1p complex | KLMA 80067 misf G6 -> KLMA 80067 misfolding | cytoplasm | - | - | -
KLMA_80067_degradation_misfolding_c | KLMA 80067 misfolding -> KLMA 80067 subunit | cytoplasm | - | - | -
r_KLMA_80067_subunit_degradation | 92 ATP + 92 H2O + KLMA 80067 subunit -> 92 H+ + 92 ADP + 92 phosphate + 5 L-glycine + 6 L-serine + 2 L-glutamate + L-aspartate + 12 L-alanine + 3 L-asparagine + 2 L-arginine + 2 L-threonine + 2 L-cysteine + L-tryptophan + 2 L-methionine + 5 L-leucine + 9 L-valine + 5 L-isoleucine + 5 L-lysine + 4 L-proline + L-phenylalanine + 5 L-tyrosine | cytoplasm | - | - | -
KLMA_80067_cycle_accumulation | KLMA_80067_misf -> KLMA_80067_misf2 | endoplasmic reticulum | - | - | -
KLMA_80067 Mature | KLMA_80067[Golgi] -> KLMA 80067 mature[Golgi] | Golgi | - | - | -
KLMA_80182_ERAD2B | KLMA_80182_misf -> KLMA_80182_misf_G1 | endoplasmic reticulum | - | - | -
KLMA_80182_ER no real function3 | KLMA_80182_misf_G1 -> KLMA_80182_misf_G2 | endoplasmic reticulum | - | - | -
KLMA_80182_ER no real function4 | KLMA_80182_misf_G2 -> KLMA_80182_misf_G3 | endoplasmic reticulum | - | - | -
KLMA 80182 GPImisfoldII | KLMA_80182_misf_G3 -> KLMA_80182_misf_G4 | endoplasmic reticulum | - | - | -
KLMA_80182_Survaliancecplx formation of misfoled protein_Yos9p_Hrd3p_Hrd1p_Usa1p_Der1p | KLMA_80182_misf_G4 -> KLMA_80182_misf_G5 | endoplasmic reticulum | - | - | -
KLMA 80182 ERAD sec Dsk2p Rad23p Uba1p complex | KLMA 80182 misf G6 -> KLMA 80182 misfolding | cytoplasm | - | - | -
KLMA_80182_degradation_misfolding_c | KLMA 80182 misfolding -> KLMA 80182 subunit | cytoplasm | - | - | -
r_KLMA_80182_subunit_degradation | 396 ATP + 396 H2O + KLMA 80182 subunit -> 396 H+ + 396 ADP + 396 phosphate + 25 L-glycine + 20 L-serine + 7 L-glutamate + 9 L-glutamine + 8 L-aspartate + 16 L-alanine + 16 L-asparagine + 10 L-arginine + 21 L-threonine + 3 L-cysteine + 4 L-tryptophan + 8 L-methionine + 36 L-leucine + 24 L-valine + 23 L-isoleucine + 18 L-lysine + 9 L-proline + 4 L-histidine + 28 L-phenylalanine + 17 L-tyrosine | cytoplasm | - | - | -
KLMA_80182_cycle_accumulation | KLMA_80182_misf -> KLMA_80182_misf2 | endoplasmic reticulum | - | - | -
KLMA_80182 Mature | KLMA_80182[Golgi] -> KLMA 80182 mature[Golgi] | Golgi | - | - | -
KLMA 80362 GPI G6 ERAD2B | KLMA_80362_GPI_G6_misf -> KLMA_80362_GPI_G6_misf_G1 | endoplasmic reticulum | - | - | -
KLMA_80362_GPI_G6_ER no real function3 | KLMA_80362_GPI_G6_misf_G1 -> KLMA_80362_GPI_G6_misf_G2 | endoplasmic reticulum | - | - | -
KLMA_80362_GPI_G6_ER no real function4 | KLMA_80362_GPI_G6_misf_G2 -> KLMA_80362_GPI_G6_misf_G3 | endoplasmic reticulum | - | - | -
KLMA 80362 GPI G6 sec Cue1p Ubc6p Ubc7p Hrd1p Hrd3p Der1p complex | KLMA_80362_GPI_G6_misf_G4 -> KLMA_80362_GPI_G6_misf_G5 | endoplasmic reticulum | - | - | -
KLMA 80362 GPI G6 ERADM2 sec Cue1p Ubc6p Ubc7p Doa10p complex | KLMA_80362_GPI_G6_misf_G4 -> KLMA_80362_GPI_G6_misf_G5 | endoplasmic reticulum | - | - | -
KLMA 80362 GPI G6 ERAD sec Dsk2p Rad23p Uba1p complex | KLMA 80362 GPI G6 misf G6 -> KLMA 80362 misfolding | cytoplasm | - | - | -
KLMA_80362_degradation_misfolding_c | KLMA 80362 misfolding -> KLMA 80362 subunit | cytoplasm | - | - | -
r_KLMA_80362_subunit_degradation | 300 ATP + 300 H2O + KLMA 80362 subunit -> 300 H+ + 300 ADP + 300 phosphate + 8 L-glycine + 17 L-serine + 22 L-glutamate + 7 L-glutamine + 13 L-aspartate + 16 L-alanine + 13 L-asparagine + 9 L-arginine + 15 L-threonine + 2 L-cysteine + 3 L-tryptophan + 9 L-methionine + 19 L-leucine + 9 L-valine + 15 L-isoleucine + 18 L-lysine + 15 L-proline + 4 L-histidine + 10 L-phenylalanine + 8 L-tyrosine | cytoplasm | - | - | -
KLMA 80362 GPI G6 cycle accumulation | KLMA_80362_GPI_G6_misf -> KLMA_80362_GPI_G6_misf2 | endoplasmic reticulum | - | - | -
KLMA_80362_GPI_G6 Mature | KLMA 80362 GPI G6[Golgi] -> KLMA 80362 GPI G6 mature[Golgi] | Golgi | - | - | -
KLMA_80362_GPI_G6_mature_GLER3_final demand | KLMA_80362_mature -> KLMA_80362_folding | endoplasmic reticulum | - | - | -
r_KLMA_10049_SP_degradation | 28 ATP + 28 H2O + KLMA 10049 sp -> 28 H+ + 28 ADP + 28 phosphate + 2 L-glycine + L-glutamine + 5 L-alanine + L-asparagine + 2 L-threonine + 2 L-methionine + 4 L-leucine + L-valine + L-isoleucine + 2 L-lysine + L-phenylalanine | cytoplasm | - | - | -
r_KLMA_10094_SP_degradation | 31 ATP + 31 H2O + KLMA 10094 sp -> 31 H+ + 31 ADP + 31 phosphate + 4 L-serine + L-glutamine + 2 L-alanine + 2 L-arginine + L-threonine + 2 L-cysteine + 2 L-tryptophan + L-methionine + 5 L-leucine + 2 L-valine + L-lysine + L-phenylalanine | cytoplasm | - | - | -
r_KLMA_10371_SP_degradation | 27 ATP + 27 H2O + KLMA 10371 sp -> 27 H+ + 27 ADP + 27 phosphate + 3 L-serine + L-alanine + 2 L-asparagine + L-threonine + 2 L-tryptophan + L-methionine + 2 L-isoleucine + 5 L-lysine + 2 L-proline + 2 L-phenylalanine | cytoplasm | - | - | -
r_KLMA_10441_SP_degradation | 27 ATP + 27 H2O + KLMA 10441 sp -> 27 H+ + 27 ADP + 27 phosphate + 3 L-glycine + 2 L-serine + 2 L-glutamate + L-glutamine + 2 L-aspartate + L-alanine + 2 L-asparagine + 2 L-arginine + L-methionine + 2 L-leucine + 2 L-valine + L-lysine | cytoplasm | - | - | -
r_KLMA_10448_SP_degradation | 28 ATP + 28 H2O + KLMA 10448 sp -> 28 H+ + 28 ADP + 28 phosphate + 3 L-glutamine + 2 L-alanine + L-asparagine + L-methionine + 6 L-leucine + 2 L-valine + L-isoleucine + L-proline + 4 L-phenylalanine + L-tyrosine | cytoplasm | - | - | -
r_KLMA_10478_SP_degradation | 24 ATP + 24 H2O + KLMA 10478 sp -> 24 H+ + 24 ADP + 24 phosphate + L-serine + 2 L-aspartate + 2 L-alanine + L-arginine + 2 L-tryptophan + L-methionine + 5 L-leucine + 3 L-valine + L-histidine + L-phenylalanine | cytoplasm | - | - | -
r_KLMA_10548_SP_degradation | 27 ATP + 27 H2O + KLMA 10548 sp -> 27 H+ + 27 ADP + 27 phosphate + L-glycine + 3 L-serine + 4 L-alanine + L-arginine + 2 L-threonine + L-cysteine + L-tryptophan + L-methionine + 4 L-valine + L-isoleucine + L-histidine + L-phenylalanine | cytoplasm | - | - | -
r_KLMA_10618_SP_degradation | 27 ATP + 27 H2O + KLMA 10618 sp -> 27 H+ + 27 ADP + 27 phosphate + 2 L-serine + 3 L-glutamate + L-glutamine + 4 L-alanine + L-asparagine + L-arginine + L-methionine + L-leucine + 2 L-valine + L-isoleucine + L-lysine + L-proline + L-phenylalanine + L-tyrosine | cytoplasm | - | - | -
r_KLMA_10706_subunit_degradation | 505 ATP + 505 H2O + KLMA 10706 subunit -> 505 H+ + 505 ADP + 505 phosphate + 23 L-glycine + 27 L-serine + 43 L-glutamate + 22 L-glutamine + 23 L-aspartate + 49 L-alanine + 18 L-asparagine + 13 L-arginine + 29 L-threonine + 4 L-cysteine + 11 L-methionine + 31 L-leucine + 20 L-valine + 18 L-isoleucine + 16 L-lysine + 18 L-proline + 8 L-histidine + 11 L-phenylalanine + 6 L-tyrosine | cytoplasm | - | - | -
r_KLMA_10751_SP_degradation | 27 ATP + 27 H2O + KLMA 10751 sp -> 27 H+ + 27 ADP + 27 phosphate + L-glycine + 2 L-aspartate + L-alanine + 2 L-threonine + 2 L-methionine + 4 L-leucine + 2 L-isoleucine + L-lysine + 3 L-proline + 3 L-tyrosine | cytoplasm | - | - | -
r_KLMA_20068_SP_degradation | 27 ATP + 27 H2O + KLMA 20068 sp -> 27 H+ + 27 ADP + 27 phosphate + 2 L-glycine + L-glutamine + L-aspartate + 2 L-alanine + 3 L-threonine + L-methionine + 3 L-leucine + 2 L-valine + 2 L-isoleucine + L-lysine + 2 L-phenylalanine + L-tyrosine | cytoplasm | - | - | -
r_KLMA_20353_SP_degradation | 31 ATP + 31 H2O + KLMA 20353 sp -> 31 H+ + 31 ADP + 31 phosphate + 2 L-serine + 2 L-alanine + 2 L-arginine + 3 L-threonine + 2 L-methionine + 5 L-leucine + 3 L-valine + 2 L-lysine + L-histidine + 2 L-phenylalanine | cytoplasm | - | - | -
r_KLMA_20382_SP_degradation | 26 ATP + 26 H2O + KLMA 20382 sp -> 26 H+ + 26 ADP + 26 phosphate + L-serine + L-glutamate + L-glutamine + 2 L-alanine + L-threonine + 2 L-cysteine + L-methionine + 5 L-leucine + 2 L-valine + L-isoleucine + L-lysine + 2 L-phenylalanine | cytoplasm | - | - | -
r_KLMA_20419_subunit_degradation | 785 ATP + 785 H2O + KLMA 20419 subunit -> 785 H+ + 785 ADP + 785 phosphate + 14 L-glycine + 49 L-serine + 53 L-glutamate + 44 L-glutamine + 41 L-aspartate + 30 L-alanine + 42 L-asparagine + 31 L-arginine + 23 L-threonine + 13 L-cysteine + 2 L-tryptophan + 16 L-methionine + 52 L-leucine + 35 L-valine + 34 L-isoleucine + 33 L-lysine + 52 L-proline + 7 L-histidine + 15 L-phenylalanine + 19 L-tyrosine | cytoplasm | - | - | -
r_KLMA_20497_SP_degradation | 27 ATP + 27 H2O + KLMA 20497 sp -> 27 H+ + 27 ADP + 27 phosphate + 3 L-serine + 2 L-glutamate + L-alanine + L-arginine + L-cysteine + 2 L-tryptophan + L-methionine + 3 L-leucine + 4 L-valine + L-isoleucine + L-histidine + L-tyrosine | cytoplasm | - | - | -
r_KLMA_20518_SP_degradation | 27 ATP + 27 H2O + KLMA 20518 sp -> 27 H+ + 27 ADP + 27 phosphate + 2 L-alanine + 2 L-arginine + 3 L-threonine + L-methionine + 6 L-leucine + L-valine + L-isoleucine + L-lysine + L-proline + 3 L-phenylalanine | cytoplasm | - | - | -
r_KLMA_20667_SP_degradation | 24 ATP + 24 H2O + KLMA 20667 sp -> 24 H+ + 24 ADP + 24 phosphate + L-serine + 2 L-glutamine + 2 L-alanine + L-threonine + L-cysteine + L-tryptophan + L-methionine + 4 L-leucine + 4 L-valine + L-isoleucine + L-phenylalanine | cytoplasm | - | - | -
r_KLMA_30127_subunit_degradation | 278 ATP + 278 H2O + KLMA 30127 subunit -> 278 H+ + 278 ADP + 278 phosphate + 19 L-glycine + 16 L-serine + 12 L-glutamate + 6 L-glutamine + 17 L-aspartate + 13 L-alanine + 9 L-asparagine + 10 L-arginine + 17 L-threonine + 3 L-cysteine + 2 L-tryptophan + 8 L-methionine + 15 L-leucine + 16 L-valine + 16 L-isoleucine + 18 L-lysine + 2 L-proline + L-histidine + 10 L-phenylalanine + 5 L-tyrosine | cytoplasm | - | - | -
r_KLMA_30141_SP_degradation | 22 ATP + 22 H2O + KLMA 30141 sp -> 22 H+ + 22 ADP + 22 phosphate + L-glycine + L-glutamine + 2 L-alanine + L-asparagine + L-cysteine + L-methionine + 6 L-leucine + L-valine + L-histidine + 2 L-phenylalanine | cytoplasm | - | - | -
r_KLMA_30502_SP_degradation | 27 ATP + 27 H2O + KLMA 30502 sp -> 27 H+ + 27 ADP + 27 phosphate + 3 L-glycine + L-serine + L-glutamate + L-aspartate + L-alanine + L-asparagine + 2 L-threonine + L-methionine + 3 L-isoleucine + 2 L-lysine + L-proline + L-phenylalanine + 3 L-tyrosine | cytoplasm | - | - | -